Steroid degradation - Serratia sp. HRI
KEGG pathway serh00984
Organism: Serratia sp. HRI (Prokaryotes > Bacteria > Enterobacteria > Serratia)
Derived from the reference map by orthology, which does not show that the pathway is active here.
Only part of this genome's gene assignments is listed here.
Class: Metabolism > Xenobiotics biodegradation and metabolism

Reactions:
3-[(3aS,4S,5R,7aS)-5-Hydroxy-7a-methyl-1-oxooctahydro-1H-inden-4-yl]-3-oxopropanoyl-CoA => Acetyl-CoA + (3aS,4S,5R,7aS)-5-Hydroxy-7a-methyl-1-oxooctahydro-1H-indene-4-carboxyl-CoA. 3-[(3aS,4S,5R,7aS)-5-Hydroxy-7a-methyl-1-oxooctahydro-1H-inden-4-yl]-3-oxopropanoyl-CoA + CoA <=> (3aS,4S,5R,7aS)-5-Hydroxy-7a-methyl-1-oxooctahydro-1H-indene-4-carboxyl-CoA + Acetyl-CoA (R13479, EC 2.3.1.16). Catalysed by acetyl-CoA acyltransferase: fadA (GF111_11680), fadI (GF111_20275).
9-Carboxy-6-methyl-3,7-dioxononanoyl-CoA => Acetyl-CoA + 7-Carboxy-4-methyl-5-oxoheptanoyl-CoA. 9-Carboxy-6-methyl-3,7-dioxononanoyl-CoA + CoA <=> 7-Carboxy-4-methyl-5-oxoheptanoyl-CoA + Acetyl-CoA (R13483, EC 2.3.1.16). Catalysed by acetyl-CoA acyltransferase: fadA, fadI.
3,24-Dioxocholest-4-en-26-oyl-CoA => Propanoyl-CoA + 3-Oxochol-4-en-24-oyl-CoA. 3,24-Dioxocholest-4-en-26-oyl-CoA + CoA <=> 3-Oxochol-4-en-24-oyl-CoA + Propanoyl-CoA (R13467, EC 2.3.1.16). Catalysed by acetyl-CoA acyltransferase: fadA, fadI.
3,22-Dioxochol-4-en-24-oyl-CoA => Acetyl-CoA + 3-Oxopregnene-20-carboxyl-CoA. 3,22-Dioxochol-4-en-24-oyl-CoA + CoA <=> 3-Oxopregnene-20-carboxyl-CoA + Acetyl-CoA (R13471, EC 2.3.1.16). Catalysed by acetyl-CoA acyltransferase: fadA, fadI.
